SRR9205634.asm1 (Gibbons-Lab/2021_microbiome_course_data): Polyprenyl Metabolism
Organism: an organism or community that the file does not name
8 reactions and 4 genes.
The model file names no subsystems; reactions are grouped by the subsystem or pathway that their identifiers have in BiGG, VMH, KEGG or MetaCyc, so a group may be only a fragment of its pathway.

1. HMEDS
   2-C-methyl-D-erythritol 2,4-cyclodiphosphate + 2 Reduced ferredoxin -> 2 Oxidized ferredoxin + H2O + Hmbpp c  (cytosol)
   Genes: k141_32_126

2. HMEDR
   2 H+ + Hmbpp c + NADH -> H2O + Isopentenyl diphosphate + NAD+  (cytosol)
   Genes: k141_32_42

3. DCPDPS
   Farnesyl diphosphate + 7 Isopentenyl diphosphate -> (E,E,E,E,E,E,E,Z,Z) Decaprenyl diphosphate + 7 Diphosphate  (cytosol)

4. UDPDPS2
   (E,E,E,E,E,E,E,Z,Z) Decaprenyl diphosphate + Isopentenyl diphosphate + H+ -> Diphosphate + Undecaprenyl diphosphate  (cytosol)
   Genes: k141_43_16

5. Decaprenyl synthase, EC 2.5.1.91
   Farnesyl diphosphate + 7 Isopentenyl diphosphate -> All trans Decaprenyl diphosphate + 7 Diphosphate  (cytosol)
   Genes: k141_43_16 or k141_46_159

6. Undecaprenyl-diphosphate synthase
   All trans Decaprenyl diphosphate + Isopentenyl diphosphate + H+ -> Diphosphate + Undecaprenyl diphosphate  (cytosol)
   Genes: k141_43_16

7. IPDPUDCT
   Geranylgeranyl diphosphate + 7 Isopentenyl diphosphate + H+ -> 7 Diphosphate + Undecaprenyl diphosphate  (cytosol)
   Genes: k141_43_16

8. 2C-methyl-D-erythritol 2,4 cyclodiphosphate dehydratase
   2-C-methyl-D-erythritol 2,4-cyclodiphosphate + H+ -> 1-hydroxy-2-methyl-2-(E)-butenyl 4-diphosphate + H2O  (cytosol)
   Genes: k141_32_126

Genes: k141_43_16, k141_46_159, k141_32_42, k141_32_126